AGORA2 Staphylococcus aureus M0347: NAD metabolism
Organism: Staphylococcus aureus M0347
10 reactions and 8 genes.

reaction | equation | compartment | EC | gene rule | PMID
NAD Kinase | ATP + NAD+ → ADP + H+ + NADP+ | cytosol | 2.7.1.23 | SYS_RS08880 | -
NAD kinase (dTTP) | dTTP + NAD+ → dTDP + H+ + NADP+ | cytosol | 2.7.1.23 | SYS_RS08880 | -
Purine-Nucleoside Phosphorylase | phosphate + N-Ribosylnicotinamide ⇌ H+ + Nicotinamide + alpha-D-Ribose 1-phosphate | cytosol | 2.4.2.-, 2.4.2.1 | SYS_RS14520 or SYS_RS04485 | -
nicotinamidase | H2O + Nicotinamide → Nicotinate + Ammonium | cytosol | 3.5.1.19 | SYS_RS13525 | -
NAPRTase | H+ + Nicotinate + 5-Phospho-alpha-D-ribose 1-diphosphate → Nicotinate D-ribonucleotide + Diphosphate | cytosol | 2.4.2.11 | SYS_RS13500 | -
Nicotinate-Nucleotide Adenylyltransferase | ATP + H+ + Nicotinate D-ribonucleotide → Deamino-NAD+ + Diphosphate | cytosol | 2.7.7.1, 2.7.7.18 | 1157025.3.1546_4.peg | -
NAD synthase (nh3) | ATP + Deamino-NAD+ + Ammonium → AMP + H+ + NAD+ + Diphosphate | cytosol | 6.3.1.5, 6.3.5.1 | 1157025.3.1861.peg | -
Nicotinate-nucleotide dimethylbenzimidazole phosphoribosyltransferase | 5,6-Dimethylbenzimidazole + Nicotinate D-ribonucleotide → N1-(5-Phospho-alpha-D-ribosyl)-5,6-dimethylbenzimidazole + H+ + Nicotinate | cytosol | 2.4.2.21 | - | -
nucleotide phosphatase | H+ + Nicotinate + alpha-D-Ribose 1-phosphate ⇌ Nicotinate D-ribonucleoside + phosphate | cytosol | 2.4.2.1 | SYS_RS14520 or SYS_RS04485 | -
Nicotinate D-Ribonucleotide Phosphohydrolase | H2O + Nicotinate D-ribonucleotide → Nicotinate D-ribonucleoside + phosphate | cytosol | 3.1.3.-, 3.1.3.5 | SYS_RS17460 | -

Genes: SYS_RS08880, 1157025.3.1861.peg, SYS_RS13500, SYS_RS13525, 1157025.3.1546_4.peg, SYS_RS14520, SYS_RS04485, SYS_RS17460